Methionine and cysteine metabolism in Lachnoclostridium nov ERR1204033
Subsystem of AGORA2 Lachnoclostridium nov ERR1204033, a genome-scale metabolic model of Lachnoclostridium nov ERR1204033, version 2.01. It holds 12 reactions and 16 genes.
Reactions are grouped by the subsystem they have in other AGORA2 strains.

1. S-adenosylhomocysteine nucleosidase reversible, EC 3.2.2.9
   S-Adenosyl-L-homocysteine + H2O ⇌ Adenine + S-Ribosyl-L-homocysteine  (cytoplasm)
   Genes: (ERR1204033.contigs.RAST.CDS.2224 or ERR1204033.contigs.RAST.CDS.1694) and (ERR1204033.contigs.RAST.CDS.1694 or ERR1204033.contigs.RAST.CDS.2224)
   MetaNetX MNXR579

2. S-ribosylhomocysteine cleavage enzyme, EC 4.4.1.21
   S-Ribosyl-L-homocysteine → 4,5-dihydroxy-2,3-pentanedione + L-homocysteine  (cytoplasm)
   Genes: ERR1204033.contigs.RAST.CDS.471
   MetaNetX MNXR4623

3. O-Acetyl-L-homoserine acetate-lyase, EC 2.5.1.49
   O-Acetyl-L-homoserine + Reduced thioredoxin + thiosulfate(2-) ⇌ Acetate + H+ + L-homocysteine + Sulfite + Oxidized thioredoxin  (cytoplasm)
   Genes: ERR1204033.contigs.RAST.CDS.3114 or ERR1204033.contigs.RAST.CDS.1493
   MetaNetX MNXR93985

4. cysteine synthase (Thiosulfate), EC 2.5.1.47
   O-Acetyl-L-serine + Reduced thioredoxin + thiosulfate(2-) ⇌ Acetate + L-cysteine + H+ + Sulfite + Oxidized thioredoxin  (cytoplasm)
   Genes: ERR1204033.contigs.RAST.CDS.1494 or ERR1204033.contigs.RAST.CDS.747
   MetaNetX MNXR82091

5. 5-MethyltetrahydrofolateL-homocysteine S-methyltransferase, EC 2.1.1.13
   5-Methyltetrahydrofolate + L-homocysteine ⇌ H+ + L-methionine + 5,6,7,8-Tetrahydrofolate  (cytoplasm)
   Genes: ERR1204033.contigs.RAST.CDS.3231 or ERR1204033.contigs.RAST.CDS.3232
   MetaNetX MNXR3495

6. Methionine Adenosyltransferase, EC 2.5.1.6
   ATP + H2O + L-methionine → S-Adenosyl-L-methionine + phosphate + Diphosphate  (cytoplasm)
   Genes: ERR1204033.contigs.RAST.CDS.2043
   Rhea 21083; KEGG R00177; MetaNetX MNXR101407

7. O-acetylhomoserine (thiol)-lyase, EC 2.5.1.49
   O-Acetyl-L-homoserine + Hydrogen sulfide → Acetate + H+ + L-homocysteine  (cytoplasm)
   Genes: ERR1204033.contigs.RAST.CDS.3114 or ERR1204033.contigs.RAST.CDS.1493
   MetaNetX MNXR30666

8. homoserine O-succinyltransferase, EC 2.3.1.46
   L-homoserine + Succinyl-CoA → CoA + O-Succinyl-L-homoserine  (cytoplasm)
   Genes: ERR1204033.contigs.RAST.CDS.520
   MetaNetX MNXR3051

9. O-succinylhomoserine lyase (H2S), irreversible, EC 4.2.99.9
   Hydrogen sulfide + O-Succinyl-L-homoserine → H+ + L-homocysteine + Succinate  (cytoplasm)
   Genes: ERR1204033.contigs.RAST.CDS.3114 or ERR1204033.contigs.RAST.CDS.1493
   MetaNetX MNXR32404

10. Serine acetyltransferase (EC 2.3.1.30)
   Acetyl-CoA + L-serine → O-Acetyl-L-serine + CoA  (cytoplasm)
   Genes: ERR1204033.contigs.RAST.CDS.546
   MetaNetX MNXR4808

11. cysteine synthase, EC 2.5.1.47
   O-Acetyl-L-serine + Hydrogen sulfide → Acetate + L-cysteine + H+  (cytoplasm)
   Genes: ERR1204033.contigs.RAST.CDS.1494 or ERR1204033.contigs.RAST.CDS.747
   MetaNetX MNXR30965

12. L-Serine Ammonia-Lyase Ec:4.3.1.17
   L-serine → Ammonium + Pyruvate  (cytoplasm)
   Genes: (ERR1204033.contigs.RAST.CDS.1551 or ERR1204033.contigs.RAST.CDS.367) and (ERR1204033.contigs.RAST.CDS.366 or ERR1204033.contigs.RAST.CDS.1552)
   MetaNetX MNXR84190

Genes: ERR1204033.contigs.RAST.CDS.2224, ERR1204033.contigs.RAST.CDS.1694, ERR1204033.contigs.RAST.CDS.3114, ERR1204033.contigs.RAST.CDS.1493, ERR1204033.contigs.RAST.CDS.1494, ERR1204033.contigs.RAST.CDS.747, ERR1204033.contigs.RAST.CDS.520, ERR1204033.contigs.RAST.CDS.2043, ERR1204033.contigs.RAST.CDS.3231, ERR1204033.contigs.RAST.CDS.3232, ERR1204033.contigs.RAST.CDS.471, ERR1204033.contigs.RAST.CDS.546, ERR1204033.contigs.RAST.CDS.1551, ERR1204033.contigs.RAST.CDS.367, ERR1204033.contigs.RAST.CDS.366, ERR1204033.contigs.RAST.CDS.1552